One carbon pool by folate in Mycoplasma suis (strain KI_3806)
Subsystem of Path2Models BMID000000140522, a genome-scale metabolic model of Mycoplasma suis (strain KI_3806). It holds 1 reaction.
The model assigns no subsystems; reactions are grouped by the KEGG pathway of their KEGG reaction, so a group may be only a fragment of its pathway. Arrows are two-way because the pipeline did not curate directions.

1. 5,10-Methylenetetrahydrofolate:dUMP C-methyltransferase, EC 2.1.1.45
   (6R)-5,10-methylenetetrahydrofolate + dUMP <-> dTMP + dihydrofolate(2-)  (intracellular)